Cardiolipin Biosynthesis CL(20:4(5Z,8Z,11Z,14Z)/16:0/18:1(9Z)/18:1(9Z)) (SMP0681903)

Organism: Rattus norvegicus
Category: Metabolite Pathway / Metabolic
Propagated by homology from SMP0233508

Summary
Cardiolipin (CL) is an important component of the inner mitochondrial membrane where it constitutes about 20% of the total lipid composition. It is essential for the optimal function of numerous enzymes that are involved in mitochondrial energy metabolism (Wikipedia). Cardiolipin biosynthesis occurs mainly in the mitochondria, but there also exists an alternative synthesis route for CDP-diacylglycerol that takes place in the endoplasmic reticulum. This second route may supplement this pathway. All membrane-localized enzymes are coloured dark green in the image. First, dihydroxyacetone phosphate (or glycerone phosphate) from glycolysis is used by the cytosolic enzyme glycerol-3-phosphate dehydrogenase [NAD(+)] to synthesize sn-glycerol 3-phosphate. Second, the mitochondrial outer membrane enzyme glycerol-3-phosphate acyltransferase esterifies an acyl-group to the sn-1 position of sn-glycerol 3-phosphate to form 1-acyl-sn-glycerol 3-phosphate (lysophosphatidic acid or LPA). Third, the enzyme 1-acyl-sn-glycerol-3-phosphate acyltransferase converts LPA into phosphatidic acid (PA or 1,2-diacyl-sn-glycerol 3-phosphate) by esterifying an acyl-group to the sn-2 position of the glycerol backbone. PA is then transferred to the inner mitochondrial membrane to continue cardiolipin synthesis. Fourth, magnesium-dependent phosphatidate cytidylyltransferase catalyzes the conversion of PA into CDP-diacylglycerol. Fifth, CDP-diacylglycerol--glycerol-3-phosphate 3-phosphatidyltransferase synthesizes phosphatidylglycerophosphate (PGP). Sixth, phosphatidylglycerophosphatase and protein-tyrosine phosphatase dephosphorylates PGP to form phosphatidylglycerol (PG). Last, cardiolipin synthase catalyzes the synthesis of cardiolipin by transferring a phosphatidyl group from a second CDP-diacylglycerol to PG. It requires a divalent metal cation cofactor.

References
PMID 15057822, PMID 22673903, PMID 15489334, PMID 15632090